Bacteroides_ovatus (ChildrenGutMicrobialGEMs): Citrate cycle (TCA cycle)
Organism: Bacteroides ovatus
9 reactions.

1. Isocitrate:NADP+ oxidoreductase (decarboxylating) (rxn01387), EC 1.1.1.42
   NADP + Isocitrate <=> H+ + Oxalosuccinate + NADPH  (cyrosol)

2. Oxalosuccinate:NADP+ oxidoreductase (decarboxylating) (rxn00199), EC 1.1.1.42
   H+ + Oxalosuccinate => CO2 + 2-Oxoglutarate  (cyrosol)

3. (S)-malate:NAD+ oxidoreductase (rxn00248), EC 1.1.1.299
   L-Malate + NAD <=> H+ + Oxaloacetate + NADH  (cyrosol)

4. Citrate oxaloacetate-lyase ((pro-3S)-CH2COO- -> acetyl-CoA) (rxn00256), EC 2.3.3.1
   H2O + Oxaloacetate + Acetyl-CoA => H+ + CoA + Citrate  (cyrosol)

5. citrate hydro-lyase (rxn00974), EC 4.2.1.3
   Citrate <=> H2O + cis-Aconitate  (cyrosol)

6. isocitrate hydro-lyase (rxn01388), EC 4.2.1.3
   Isocitrate <=> H2O + cis-Aconitate  (cyrosol)

7. Pyruvate:carbon-dioxide ligase (ADP-forming) (rxn00250), EC 6.4.1.1
   ATP + H2CO3 + Pyruvate <=> H+ + ADP + Phosphate + Oxaloacetate  (cyrosol)

8. (S)-Malate hydro-lyase (rxn00799), EC 4.2.1.2
   L-Malate <=> Fumarate + H2O  (cyrosol)

9. Succinate:CoA ligase (ADP-forming) (rxn00285), EC 6.2.1.4
   ATP + CoA + Succinate <=> ADP + Phosphate + Succinyl-CoA  (cyrosol)